699036.5.PATRIC.KEGGprot.bhi (csbl/cdifficile_diet_interactions): Glycolysis / Gluconeogenesis
Organism: an organism or community that the file does not name
28 reactions and 66 genes.
The model file names no subsystems; reactions are grouped by the subsystem or pathway that their identifiers have in BiGG, VMH, KEGG or MetaCyc, so a group may be only a fragment of its pathway.
Identifiers like vil:CFK37_10350 are KEGG genes, often of other species, which seem to stand in for this genome's matching genes.

reaction | equation | compartment | EC | gene rule | PMID
ATP:alpha-D-glucose 6-phosphotransferase | ALPHA-D-GLUCOSE + ATP <=> 6-O-phosphonato-alpha-D-glucopyranose + ADP + H+ | cytosol | 2.7.1.1, 2.7.1.2 | vil:CFK37_10350 or upv:EJN92_03410 or bce:BC0441 or mfla:GO485_10425 or pnr:AT302_01195 or mtim:DIR46_18455 or myl:C3E77_01360 or cdf:CD630_24590 or aqt:FN924_15425 or plw:D5F53_09795 | -
Protein-N(pai)-phosphohistidine:sugar N(pai)-phosphotransferase | Protein N-pros-phosphohistidine + ALPHA-D-GLUCOSE <=> Protein histidine + 6-O-phosphonato-alpha-D-glucopyranose | cytosol | 2.7.1.69 | cdf:CD630_13360 or pdc:CDIF630_03341 or cdf:CD630_30270 or cdc:CD196_2357 or cdf:CD630_30300 or cdf:CD630_25100 or vta:B1055 or cdf:CD630_31030 or cdf:CD630_26670 | -
Protein-N(pai)-phosphohistidine:sugar N(pai)-phosphotransferase | Salicin + Protein N-pros-phosphohistidine <=> Salicin-6P + Protein histidine | cytosol | 2.7.1.69 | pdc:CDIF630_03341 or cdf:CD630_30270 or cdc:CD196_2357 or sod:Sant_P0089 or cdf:CD630_31030 | -
Salicin 6-phosphate glucohydrolase | Salicin-6P + H2O <=> Saligenin + beta-D-Glucose 6-phosphate | cytosol | 3.2.1.86 | cdf:CD630_08180 or cdf:CD630_31360 or cdf:CD630_30950 or cdc:CD196_0374 or pdc:CDIF630_03362 or cdc:CD196_2927 or cdf:CD630_31150 or cdc:CD196_2731 or cdf:CD630_31240 | -
Glucokinase | beta-D-Glucose + ATP <=> beta-D-Glucose 6-phosphate + ADP + H+ | cytosol | 2.7.1.1, 2.7.1.2 | vil:CFK37_10350 or upv:EJN92_03410 or bce:BC0441 or mfla:GO485_10425 or pnr:AT302_01195 or mtim:DIR46_18455 or myl:C3E77_01360 or cdf:CD630_24590 or aqt:FN924_15425 or plw:D5F53_09795 | -
Arbutin 6-phosphate glucohydrolase | Arbutin-6P + H2O <=> Quinol + beta-D-Glucose 6-phosphate | cytosol | 3.2.1.86 | cdf:CD630_08180 or cdf:CD630_31360 or cdf:CD630_30950 or cdc:CD196_0374 or pdc:CDIF630_03362 or cdc:CD196_2927 or cdf:CD630_31150 or cdc:CD196_2731 or cdf:CD630_31240 | -
Glucose-6-Phosphate Isomerase | D-glucose-6-phosphate <=> beta-D-Glucose 6-phosphate | cytosol | 5.1.3.15, 5.3.1.9 | cdf:CD630_32850 | -
Glucose-6-Phosphate Isomerase | beta-D-Glucose 6-phosphate <=> D-fructose-6-phosphate | cytosol | 5.3.1.9 | cdf:CD630_32850 | -
Protein-N(pai)-phosphohistidine:sugar N(pai)-phosphotransferase | Ursin + Protein N-pros-phosphohistidine <=> Arbutin-6P + Protein histidine | cytosol | 2.7.1.69 | pdc:CDIF630_03341 or cdf:CD630_30270 or cdc:CD196_2357 or sod:Sant_P0089 or cdf:CD630_31030 | -
RXN-6182 | 6-O-phosphonato-alpha-D-glucopyranose <=> 6-O-phosphonato-beta-D-fructofuranose | cytosol | 5.3.1.9 | cdf:CD630_32850 | -
6-phosphofructokinase | ATP + 6-O-phosphonato-beta-D-fructofuranose <=> 1,6-di-O-phosphonato-beta-D-fructofuranose + ADP + H+ | cytosol | 2.7.1.11 | pdc:CDIF630_03359 or cdf:CD630_31100 or cdf:CD630_33950 | -
1,6-Diphosphofructose aldolase | 1,6-di-O-phosphonato-beta-D-fructofuranose <=> Glycerone-phosphate + Glyceraldehyde3-phosphate | cytosol | 4.1.2.13 | cdc:CD196_0388 or cdf:CD630_31350 | -
Triosephosphate Isomerase | Glyceraldehyde3-phosphate <=> Glycerone-phosphate | cytosol | 5.3.1.1 | cdf:CD630_31720 | -
3-phosphoglyceraldehyde dehydrogenase | NAD + Phosphate + Glyceraldehyde3-phosphate <=> 1,3-Bisphospho-D-glycerate + NADH + H+ | cytosol | 1.2.1.12, 1.2.1.59 | pdc:CDIF630_01964 or cdf:CD630_31740 | -
3-PGK | ATP + 3-Phosphoglycerate <=> ADP + 1,3-Bisphospho-D-glycerate | cytosol | 2.7.2.3 | dsd:GD606_04755 or cdf:CD630_31730 | -
D-glyceraldehyde 3-phosphate:NADP+ oxidoreductase | H2O + NADP + Glyceraldehyde3-phosphate <=> NADPH + 2 H+ + 3-Phosphoglycerate | cytosol | 1.2.1.9 | cdc:CD196_0524 | -
D-fructose 1,6-diphosphatase | H2O + 1,6-di-O-phosphonato-beta-D-fructofuranose <=> Phosphate + 6-O-phosphonato-beta-D-fructofuranose | cytosol | 3.1.3.11 | cdf:CD630_11910 | -
Phosphoglucomutase | Glucose-1-phosphate <=> D-glucose-6-phosphate | cytosol | 5.4.2.2, 5.4.2.5 | salx:SALLE_v1c03860 or cdf:CD630_27800 or cdf:CD630_15770 | -
Enzyme N6-(Dihydrolipoyl)Lysine:Nad+ Oxidoreductase; Dihydrolipoyl Dehydrogenase | Dihydrolipoamide-E + NAD <=> Enzyme N6-(lipoyl)lysine + NADH + H+ | cytosol | 1.8.1.4 | cdc:CD196_0040 or cdf:CD630_07230 | -
14-3-2-protein | 2-Phospho-D-glycerate <=> H2O + Phosphoenolpyruvate | cytosol | 4.2.1.11 | cdf:CD630_31700 | -
Gtp:Oxaloacetate Carboxy-Lyase (Adding Gtp;Phosphoenolpyruvate-Forming) | Oxaloacetate + GTP <=> CO2 + GDP + Phosphoenolpyruvate | cytosol | 4.1.1.32 | tbm:BK010_04020 | -
pyruvate synthase | CoA + Pyruvate + 2 Oxidizedferredoxin <=> CO2 + Acetyl-CoA + H+ + 2 Reducedferredoxin | cytosol | 1.2.7.-, 1.2.7.1 | cdf:CD630_26820 or pdc:CDIF630_02670 or cdf:CD630_21980 or pdc:CDIF630_02671 or cdf:CD630_01160 or pfu:PF1771 or cdf:CD630_01170 or pdc:CDIF630_02431 | -
Acetate--Coa Ligase (Adp-Forming) | ATP + CoA + Acetate <=> ADP + Phosphate + Acetyl-CoA | cytosol | 6.2.1.13 | tgg:A3K92_07265 | -
DIHYDLIPACETRANS-RXN | Acetyl-CoA + Dihydrolipoamide <=> S-Acetyldihydrolipoamide + CoA | cytosol | 2.3.1.12 | cdf:CD630_00380 or dor:Desor_4331 | -
ALCOHOL-DEHYDROG-RXN | Ethanol + NAD <=> NADH + H+ + Acetaldehyde | cytosol | 1.1.1.1, 1.1.1.71 | cdf:CD630_03340 or toc:Toce_0214 or pdc:CDIF630_03291 or pdc:CDIF630_03250 | -
Aldehyde Dehydrogenase, Putative (Aldh) | H2O + NAD + Acetaldehyde <=> NADH + Acetate + 2 H+ | cytosol | 1.2.1.3, 1.2.1.5 | cdc:CD196_2070 | -
Aldose 1-epimerase | D-Glucose <=> beta-D-Glucose | cytosol | 5.1.3.3 | synp:Syn7502_02178 | -
Itp:Oxaloacetate Carboxy-Lyase (Adding Itp; Phosphoenolpyruvate-Forming) | Oxaloacetate + ITP => CO2 + Phosphoenolpyruvate + IDP | cytosol | 4.1.1.32 | tbm:BK010_04020 | -

Genes: vil:CFK37_10350, upv:EJN92_03410, bce:BC0441, mfla:GO485_10425, pnr:AT302_01195, mtim:DIR46_18455, myl:C3E77_01360, cdf:CD630_24590, aqt:FN924_15425, plw:D5F53_09795, cdf:CD630_31720, salx:SALLE_v1c03860, cdf:CD630_27800, cdf:CD630_15770, cdf:CD630_08180, cdf:CD630_31360, cdf:CD630_30950, cdc:CD196_0374, pdc:CDIF630_03362, cdc:CD196_2927, cdf:CD630_31150, cdc:CD196_2731, cdf:CD630_31240, cdf:CD630_13360, pdc:CDIF630_03341, cdf:CD630_30270, cdc:CD196_2357, cdf:CD630_30300, cdf:CD630_25100, vta:B1055, cdf:CD630_31030, cdf:CD630_26670, cdc:CD196_0040, cdf:CD630_07230, sod:Sant_P0089, cdf:CD630_31700, cdf:CD630_26820, pdc:CDIF630_02670, cdf:CD630_21980, pdc:CDIF630_02671, cdf:CD630_01160, pfu:PF1771, cdf:CD630_01170, pdc:CDIF630_02431, pdc:CDIF630_03359, cdf:CD630_31100, cdf:CD630_33950, cdf:CD630_03340, toc:Toce_0214, pdc:CDIF630_03291, pdc:CDIF630_03250, cdc:CD196_0388, cdf:CD630_31350, pdc:CDIF630_01964, cdf:CD630_31740, cdc:CD196_2070, dsd:GD606_04755, cdf:CD630_31730, tgg:A3K92_07265, synp:Syn7502_02178, cdf:CD630_00380, dor:Desor_4331, cdf:CD630_11910, cdc:CD196_0524, cdf:CD630_32850, tbm:BK010_04020